AGORA2 Staphylococcus aureus M0177: Valine, leucine, and isoleucine metabolism
Organism: Staphylococcus aureus M0177
33 reactions and 26 genes.

1. (S)-2-methylbutanoyl-CoA:enzyme N6-(dihydrolipoyl)lysine S-(2-methylbutanoyl)transferase, EC 2.3.1.168
   2-methylbutanoyl-CoA(4-) + dihydrolipoamide <-> S-(2-Methylbutanoyl)-dihydrolipoamide + CoA  (cytosol)
   Genes: UG9_RS09140

2. 3-methylbutanoyl-CoA:enzyme N6-(dihydrolipoyl)lysine, EC 2.3.1.168
   dihydrolipoamide + Isovaleryl-CoA <-> S-(2-Methylbutanoyl)-dihydrolipoamide + CoA  (cytosol)
   Genes: UG9_RS09140

3. LPAMMBT2, EC 1.2.4.4
   2-Methyl-1-hydroxybutyl-TPP + lipoamide <-> S-(2-Methylbutanoyl)-dihydrolipoamide + Thiamine diphosphate  (cytosol)
   Genes: UG9_RS09150 and UG9_RS09145

4. Branched-chain alpha-keto acid dehydrogenase, E1 component, beta subunit (EC 1.2.4.4)
   3-methyl-2-oxobutanoate + H+ + Thiamine diphosphate -> 2-Methyl-1-hydroxypropyl-TPP + CO2  (cytosol)
   Genes: UG9_RS09150 and UG9_RS09145

5. LPAMMPT, EC 1.2.4.4
   2-Methyl-1-hydroxypropyl-TPP + lipoamide <-> S-(2-Methylpropanoyl)-dihydrolipoamide + Thiamine diphosphate  (cytosol)
   Genes: UG9_RS09145 and UG9_RS09150

6. 2-methylpropanoyl-coa[c]:enzyme N6-(dihydrolipoyl)lysine, EC 2.3.1.168
   dihydrolipoamide + isobutyryl-CoA(4-) <-> S-(2-Methylpropanoyl)-dihydrolipoamide + CoA  (cytosol)
   Genes: UG9_RS09140

7. 3 methyl 2 oxopentanoate decarboxylase, EC 1.2.4.4
   3-methyl-2-oxopentanoate + H+ + Thiamine diphosphate -> 2-Methyl-1-hydroxybutyl-TPP + CO2  (cytosol)
   Genes: UG9_RS09150 and UG9_RS09145

8. 4-methyl-2-oxopentanoate decarboxylase, EC 1.2.4.4
   4-methyl-2-oxopentanoate + H+ + Thiamine diphosphate -> 3-Methyl-1-hydroxybutyl-TPP + CO2  (cytosol)
   Genes: UG9_RS09145 and UG9_RS09150

9. LPAMMBT, EC 1.2.4.4
   3-Methyl-1-hydroxybutyl-TPP + lipoamide <-> S-(3-Methylbutanoyl)-dihydrolipoamide + Thiamine diphosphate  (cytosol)
   Genes: UG9_RS09150 and UG9_RS09145

10. (S)-2-Aceto-2-hydroxybutanoate pyruvate-lyase (carboxylating), EC 2.2.1.6
   2-Oxobutanoate + Hydroxy ethyl Thiamin diphosphate <-> (S)-2-Aceto-2-hydroxybutanoate + Thiamine diphosphate  (cytosol)
   Genes: 1158513.3.1559_6.peg or 1158513.3.1560_7.peg

11. (S)-2-Aceto-2-hydroxybutanoate isomerase, EC 1.1.1.86, 5.4.99.3
   (S)-2-Aceto-2-hydroxybutanoate <-> (R)-3-Hydroxy-3-methyl-2-oxopentanoate  (cytosol)
   Genes: UG9_RS11930

12. (R)-2,3-Dihydroxy-3-methylpentanoate:NADP+ oxidoreductase, EC 1.1.1.86
   (R)-2,3-Dihydroxy-3-methylpentanoate + NADP+ <-> (R)-3-Hydroxy-3-methyl-2-oxopentanoate + H+ + NADPH  (cytosol)
   Genes: UG9_RS11930

13. ketol-acid reductoisomerase (2-Acetolactate), EC 1.1.1.86
   (S)-2-Aceto-2-hydroxybutanoate + H+ + NADPH <-> (R)-2,3-Dihydroxy-3-methylpentanoate + NADP+  (cytosol)
   Genes: 1158513.3.1561.peg

14. Dihydroxy-acid dehydratase (2,3-dihydroxy-3-methylpentanoate), EC 4.2.1.9
   (R)-2,3-Dihydroxy-3-methylpentanoate -> 3-methyl-2-oxopentanoate + H2O  (cytosol)
   Genes: 1158513.3.1558.peg

15. Isoleucine Transaminase, EC 2.6.1.42
   2-Oxoglutarate + L-isoleucine <-> 3-methyl-2-oxopentanoate + L-glutamate  (cytosol)
   Genes: 1158513.3.76_18.peg

16. Leucine Transaminase, EC 2.6.1.42, 2.6.1.6, 2.6.1.67
   2-Oxoglutarate + L-leucine <-> 4-methyl-2-oxopentanoate + L-glutamate  (cytosol)
   Genes: 1158513.3.76_18.peg

17. Valine Transaminase, EC 2.6.1.42, 2.6.1.6
   2-Oxoglutarate + L-valine <-> 3-methyl-2-oxobutanoate + L-glutamate  (cytosol)
   Genes: 1158513.3.76_18.peg

18. 3-methyl-2-oxobutanoate synthase, EC 2.3.3.13, 4.1.3.12
   3-Carboxy-3-hydroxy-4-methylpentanoate + CoA + H+ <-> 3-methyl-2-oxobutanoate + Acetyl-CoA + H2O  (cytosol)
   Genes: 1158513.3.1562.peg

19. pyruvatethiamin diphosphate acetaldehydetransferase, EC 2.2.1.6
   H+ + Pyruvate + Thiamine diphosphate -> CO2 + Hydroxy ethyl Thiamin diphosphate  (cytosol)
   Genes: UG9_RS16030 or (UG9_RS11925 and UG9_RS11920) or UG9_RS12715 or (UG9_RS07070 and UG9_RS07075)

20. 2-Acetolactate pyruvate-lyase (carboxylating), EC 2.2.1.6
   (S)-2-Acetolactate + Thiamine diphosphate <-> Hydroxy ethyl Thiamin diphosphate + Pyruvate  (cytosol)
   Genes: 1158513.3.1559_6.peg or 1158513.3.1560_7.peg

21. Lipoamide synthase, EC 1.2.4.1
   S-Acetyldihydrolipoamide + Thiamine diphosphate -> Hydroxy ethyl Thiamin diphosphate + lipoamide  (cytosol)
   Genes: UG9_RS07075 and UG9_RS07070

22. (S)-2-methylbutanoyl-CoA:oxygen 2,3-oxidoreductase, EC 1.3.8.1
   2 2-methylbutanoyl-CoA(4-) + O2 -> 2 2-methylcrotonoyl-CoA(4-) + 2 H2O  (cytosol)
   Genes: UG9_RS15965 or UG9_RS13080

23. dihydroxy-acid dehydratase (2,3-dihydroxy-3-methylbutanoate), EC 4.2.1.9
   (R)-2,3-Dihydroxy-3-methylbutanoate -> 3-methyl-2-oxobutanoate + H2O  (cytosol)
   Genes: 1158513.3.1558.peg

24. 3 hydroxyisobutyrate dehydrogenase, EC 1.1.1.31
   3-hydroxy-2-methylpropanoate + NAD+ -> 2-methyl-3-oxopropanoate + H+ + NADH  (cytosol)
   Genes: UG9_RS16245 or UG9_RS13385

25. (2R,3S)-3-methylmalate:NAD+ oxidoreductase
   D-erythro-3-Methylmalate + NAD+ -> 2-Oxobutanoate + CO2 + NADH  (cytosol)
   Genes: 1158513.3.1563.peg

26. 3-isopropylmalate dehydrogenase (EC 1.1.1.85)
   3-Carboxy-2-hydroxy-4-methylpentanoate + NAD+ <-> 3-Carboxy-4-methyl-2-oxopentanoate + H+ + NADH  (cytosol)
   Genes: 1158513.3.1563.peg

27. 2-Oxo-4-methyl-3-carboxypentanoate decarboxylation, EC 1.1.1.85
   3-Carboxy-4-methyl-2-oxopentanoate + H+ -> 4-methyl-2-oxopentanoate + CO2  (cytosol)

28. 3-isopropylmalate dehydratase, EC 4.2.1.33
   3-Carboxy-2-hydroxy-4-methylpentanoate <-> 2-Isopropylmaleate + H2O  (cytosol)
   Genes: 1158513.3.1564_15.peg or 1158513.3.1565_16.peg

29. 2-isopropylmalate hydratase, EC 4.2.1.33
   2-Isopropylmaleate + H2O <-> 3-Carboxy-3-hydroxy-4-methylpentanoate  (cytosol)
   Genes: 1158513.3.1564_15.peg or 1158513.3.1565_16.peg

30. ketol-acid reductoisomerase (2,3-dihydroxy-3-methylbutanoate), EC 1.1.1.86
   (R)-2,3-Dihydroxy-3-methylbutanoate + NADP+ <-> (S)-2-Acetolactate + H+ + NADPH  (cytosol)
   Genes: 1158513.3.1561.peg

31. (S)-2-Acetolactate isomerase, EC 5.4.99.3, 1.1.1.86
   (S)-2-Acetolactate <-> 2-Oxo-3-hydroxyisovalerate  (cytosol)
   Genes: 1158513.3.1561.peg

32. ketol-acid reductoisomerase (2,3-dihydroxy-3-methylbutanoate), EC 1.1.1.86
   (R)-2,3-Dihydroxy-3-methylbutanoate + NADP+ <-> 2-Oxo-3-hydroxyisovalerate + H+ + NADPH  (cytosol)
   Genes: 1158513.3.1561.peg

33. 2-Methylacetyl-CoA thiolase, EC 2.3.1.16
   2-methylacetoacetyl-CoA(4-) + CoA -> Acetyl-CoA + Propanoyl-CoA  (cytosol)
   Genes: UG9_RS16240 or UG9_RS16840 or UG9_RS04550

Genes: UG9_RS11930, UG9_RS09140, UG9_RS09150, UG9_RS09145, 1158513.3.1562.peg, 1158513.3.1559_6.peg, 1158513.3.1560_7.peg, UG9_RS16030, UG9_RS11925, UG9_RS11920, UG9_RS12715, UG9_RS07070, UG9_RS07075, UG9_RS15965, UG9_RS13080, 1158513.3.1561.peg, 1158513.3.1558.peg, UG9_RS16245, UG9_RS13385, 1158513.3.76_18.peg, 1158513.3.1563.peg, 1158513.3.1564_15.peg, 1158513.3.1565_16.peg, UG9_RS16240, UG9_RS16840, UG9_RS04550